One subsystem of 1262919.0 (lanl/friendlyNets), a genome-scale metabolic model of Prevotella sp. CAG:1092: 10 reactions and 10 genes.
The model file names no subsystems; reactions are grouped by the subsystem or pathway that their identifiers have in BiGG, VMH, KEGG or MetaCyc, so a group may be only a fragment of its pathway.

- ATP + Pyruvate -> ADP + Phosphoenolpyruvate + H+ in the cytosol. ATP:pyruvate 2-O-phosphotransferase (EC 2.7.1.40), encoded by CCZ12908.1.
- beta-D-Glucose 6-phosphate <-> D-fructose-6-phosphate in the cytosol. beta-D-Glucose 6-phosphate ketol-isomerase (EC 5.3.1.9), encoded by CCZ12528.1.
- Glyceraldehyde3-phosphate <-> Glycerone-phosphate in the cytosol. D-glyceraldehyde-3-phosphate aldose-ketose-isomerase (EC 5.3.1.1), encoded by CCZ11461.1.
- 2-Phospho-D-glycerate <-> 3-Phosphoglycerate in the cytosol. 2-Phospho-D-glycerate 2,3-phosphomutase (EC 5.4.2.1, 5.4.2.11, 5.4.2.12), encoded by CCZ12284.1.
- ATP + 3-Phosphoglycerate <-> 1,3-Bisphospho-D-glycerate + ADP in the cytosol. ATP:3-phospho-D-glycerate 1-phosphotransferase (EC 2.7.2.3), encoded by CCZ12841.1.
- ATP + CoA + Acetate -> PPi + AMP + Acetyl-CoA + H+ in the cytosol. Acetate:CoA ligase (AMP-forming) (EC 6.2.1.1), encoded by CCZ13812.1.
- Glucose-1-phosphate <-> D-glucose-6-phosphate in the cytosol. alpha-D-Glucose 1-phosphate 1,6-phosphomutase (EC 5.4.2.2, 5.4.2.5), encoded by CCZ11386.1.
- D-Glucose <-> beta-D-Glucose in the cytosol. D-glucose 1-epimerase (EC 5.1.3.3), encoded by CCZ11684.1 or CCZ11687.1.
- Pyruvate + TPP + H+ -> 2-Hydroxyethyl-ThPP + CO2 in the cytosol. pyruvate:thiamin diphosphate acetaldehydetransferase (decarboxylating) (EC 1.2.4.1, 2.2.1.6, 4.1.1.1), encoded by CCZ10981.1.
- 2-Hydroxyethyl-ThPP -> TPP + Acetaldehyde in the cytosol. rxn00544 (EC 4.1.1.1), no gene assigned.

Genes: CCZ12908.1, CCZ12528.1, CCZ11461.1, CCZ12841.1, CCZ12284.1, CCZ10981.1, CCZ13812.1, CCZ11386.1, CCZ11684.1, CCZ11687.1

Subsystem: Glycolysis / Gluconeogenesis